One subsystem of Clostridium difficile 630 (csbl/Jenior_CdifficileGENRE_2021), a genome-scale metabolic model of Clostridioides difficile 630: 11 reactions and 4 genes.
The model file names no subsystems; reactions are grouped by the subsystem or pathway that their identifiers have in BiGG, VMH, KEGG or MetaCyc, so a group may be only a fragment of its pathway.

reaction | equation | compartment | EC | gene rule | PMID
[Acyl-carrier-protein] acetyltransferase | CoA + H+ + hexadecanoyl-acp ⇌ Palmitoyl-CoA + ACP | cytosol | - | 272563_._8_._peg_._1240 | -
Malonyl-CoA:[acyl-carrier-protein] S-malonyltransferase | H+ + Malonyl-CoA + ACP ⇌ CoA + Malonyl-acyl-carrierprotein- | cytosol | 2.3.1.39, 2.3.1.85, 2.3.1.86 | 272563_._8_._peg_._1240 | -
butyryl-[acyl-carrier protein]:malonyl-[acyl-carrier-protein] C-acyltransferase (decarboxylating) | Butyryl-ACP + Malonyl-acyl-carrierprotein- → CO2 + 3-Oxohexanoyl-[acp] + ACP | cytosol | 2.3.1.179, 2.3.1.180, 2.3.1.41 | 272563_._8_._peg_._1238 and 272563_._8_._peg_._1243 | -
acetyl-CoA:[acyl-carrier-protein] S-acetyltransferase | Acetyl-CoA + ACP ⇌ CoA + Acetyl-ACP | cytosol | 2.3.1.179, 2.3.1.180, 2.3.1.38 | 272563_._8_._peg_._1238 and 272563_._8_._peg_._1243 | -
Acyl-[acyl-carrier-protein]:malonyl-[acyl-carrier-protein] C-acyltransferase (decarboxylating) | Malonyl-acyl-carrierprotein- + Acetyl-ACP → CO2 + Acetoacetyl-ACP + ACP | cytosol | 2.3.1.179, 2.3.1.180, 2.3.1.41 | 272563_._8_._peg_._1238 and 272563_._8_._peg_._1243 | -
hexanoyl-[acyl-carrier protein]:malonyl-[acyl-carrier-protein] C-acyltransferase (decarboxylating) | H+ + Hexanoyl-ACP + Malonyl-acyl-carrierprotein- → CO2 + 3-oxooctanoyl-acp + ACP | cytosol | 2.3.1.179, 2.3.1.180, 2.3.1.41 | 272563_._8_._peg_._1238 and 272563_._8_._peg_._1243 | -
Decanoyl-[acyl-carrier protein]:malonyl-[acyl-carrier-protein] C-acyltransferase (decarboxylating) | Decanoyl-ACP + Malonyl-acyl-carrierprotein- → CO2 + 3-oxododecanoyl-acp + ACP | cytosol | 2.3.1.179, 2.3.1.180, 2.3.1.41 | 272563_._8_._peg_._1238 and 272563_._8_._peg_._1243 | -
dodecanoyl-[acyl-carrier-protein]:malonyl-[acyl-carrier-protein] C-acyltransferase (decarboxylating) | Dodecanoyl-ACP + Malonyl-acyl-carrierprotein- → CO2 + 3-oxotetradecanoyl-acp + ACP | cytosol | 2.3.1.179, 2.3.1.180, 2.3.1.41 | 272563_._8_._peg_._1238 and 272563_._8_._peg_._1243 | -
Tetradecanoyl-[acyl-carrier protein]:malonyl-[acyl-carrier-protein] C-acyltransferase (decarboxylating) | Myristoyl-ACP + Malonyl-acyl-carrierprotein- → CO2 + 3-oxohexadecanoyl-acp + ACP | cytosol | 2.3.1.179, 2.3.1.180, 2.3.1.41 | 272563_._8_._peg_._1238 and 272563_._8_._peg_._1243 | -
Octanoyl-[acyl-carrier protein]:malonyl-[acyl-carrier-protein] C-acyltransferase (decarboxylating) | Octanoyl-ACP + Malonyl-acyl-carrierprotein- → CO2 + 3-oxodecanoyl-acp + ACP | cytosol | 2.3.1.179, 2.3.1.180, 2.3.1.41 | 272563_._8_._peg_._1238 and 272563_._8_._peg_._1243 | -
Palmitate:CoA ligase (AMP-forming) | ATP + CoA + Palmitate → PPi + AMP + H+ + Palmitoyl-CoA | cytosol | 6.2.1.3 | 272563_._8_._peg_._3114 | -

Subsystem: Fatty acid biosynthesis